Reactions with no subsystem in an organism or community that the file does not name (part 2 of 2)
Subsystem of FNED7-bin-5_model_KBase_model (celawson87/reverseEcology), a genome-scale metabolic model of an organism or community that the file does not name. It holds 159 reactions and 135 genes.

77. aminopeptidase, EC 3.4.13.18
   H2O + Ala-Leu => L-Alanine + L-Leucine  (cytosol_0)
   Genes: ((FNED7-bin-5.genome.CDS.2045 or FNED7-bin-5.genome.CDS.2304)) or ((FNED7-bin-5.genome.CDS.1270))

78. Secondary_alcohol:NAD+ oxidoreductase, EC 1.1.1.1
   NAD + Secondary alcohol <=> NADH + H+ + Ketone  (cytosol_0)
   Genes: FNED7-bin-5.genome.CDS.2310 or FNED7-bin-5.genome.CDS.1172

79. FACOAL170(anteiso), EC 6.2.1.3
   ATP + CoA + fa12 => PPi + AMP + fa12coa  (cytosol_0)
   Genes: FNED7-bin-5.genome.CDS.2213

80. anteisoheptadecanoyl-1-acylglycerol-3-phosphate O-acyltransferase, EC 2.3.1.51
   fa12coa + 1-anteisoheptadecanoyl-sn-glycerol 3-phosphate => CoA + H+ + 1,2-dianteisoheptadecanoyl-sn-glycerol 3-phosphate  (cytosol_0)
   Genes: FNED7-bin-5.genome.CDS.1602 or FNED7-bin-5.genome.CDS.2210

81. anteisoheptadecanoyl-phosphatidate cytidylyltransferase, EC 2.7.7.41
   CTP + 1,2-dianteisoheptadecanoyl-sn-glycerol 3-phosphate <=> PPi + H+ + CDP-1,2-dianteisoheptadecanoylglycerol  (cytosol_0)
   Genes: FNED7-bin-5.genome.CDS.1571 or FNED7-bin-5.genome.CDS.1939

82. anteisoheptadecanoyl-CDPdiacylglycerol:sn-glycerol-3-phosphate 3-phosphatidyltransferase, EC 2.7.8.5
   Glycerol-3-phosphate + CDP-1,2-dianteisoheptadecanoylglycerol <=> CMP + Dianteisoheptadecanoylphosphatidylglycerophosphate  (cytosol_0)
   Genes: FNED7-bin-5.genome.CDS.1697 or FNED7-bin-5.genome.CDS.1421 or FNED7-bin-5.genome.CDS.1383 or FNED7-bin-5.genome.CDS.1279

83. Protein biosynthesis
   => Protein biosynthesis  (cytosol_0)
   Genes: (FNED7-bin-5.genome.CDS.1623 or FNED7-bin-5.genome.CDS.2136) and (FNED7-bin-5.genome.CDS.13) and (FNED7-bin-5.genome.CDS.1375 or FNED7-bin-5.genome.CDS.1757 or FNED7-bin-5.genome.CDS.1398) and (FNED7-bin-5.genome.CDS.2277) and (FNED7-bin-5.genome.CDS.1387) and (FNED7-bin-5.genome.CDS.1236 or FNED7-bin-5.genome.CDS.1126 or FNED7-bin-5.genome.CDS.1127) and (FNED7-bin-5.genome.CDS.1776) and (FNED7-bin-5.genome.CDS.1763) and (FNED7-bin-5.genome.CDS.1579) and (FNED7-bin-5.genome.CDS.1481) and (FNED7-bin-5.genome.CDS.1177) and (FNED7-bin-5.genome.CDS.2235) and (FNED7-bin-5.genome.CDS.1624 or FNED7-bin-5.genome.CDS.2137 or FNED7-bin-5.genome.CDS.1625) and (FNED7-bin-5.genome.CDS.2194) and (FNED7-bin-5.genome.CDS.2132) and (FNED7-bin-5.genome.CDS.1667) and (FNED7-bin-5.genome.CDS.2058 or FNED7-bin-5.genome.CDS.2424) and (FNED7-bin-5.genome.CDS.1396) and (FNED7-bin-5.genome.CDS.1508 or FNED7-bin-5.genome.CDS.2125) and (FNED7-bin-5.genome.CDS.2131) and (FNED7-bin-5.genome.CDS.1277) and (FNED7-bin-5.genome.CDS.1622 or FNED7-bin-5.genome.CDS.2135)

84. 14-methyl-3-oxo-pentadecanoyl-ACP:NADP+ oxidoreductase, EC 1.1.1.0
   NADPH + H+ + 14-methyl-3-oxo-pentadecanoyl-ACP <=> NADP + 14-methyl-3-hydroxy-pentadecanoyl-ACP  (cytosol_0)
   Genes: FNED7-bin-5.genome.CDS.2324 or FNED7-bin-5.genome.CDS.1414 or FNED7-bin-5.genome.CDS.2297

85. 6-methyl-3-oxo-octanoyl-ACP:NADP+ oxidoreductase, EC 1.1.1.0
   NADPH + H+ + 6-methyl-3-oxo-octanoyl-ACP <=> NADP + 6-methyl-3-hydroxy-octanoyl-ACP  (cytosol_0)
   Genes: FNED7-bin-5.genome.CDS.2324 or FNED7-bin-5.genome.CDS.2297 or FNED7-bin-5.genome.CDS.1414

86. aldehyde dehydrogenase (glyoxylate, NAD)
   H2O + NAD + Glyoxalate <=> NADH + 2 H+ + Oxalate  (cytosol_0)
   Genes: FNED7-bin-5.genome.CDS.1215 or FNED7-bin-5.genome.CDS.2260 or FNED7-bin-5.genome.CDS.1810

87. ATP:anthranilate N-adenylyltransferase, EC 2.7.7.55
   ATP + Anthranilate <=> PPi + H+ + N-Adenylylanthranilate  (cytosol_0)
   Genes: FNED7-bin-5.genome.CDS.1174 or FNED7-bin-5.genome.CDS.1175

88. 1-tetradec-7-enoyl-sn-glycerol 3-phosphate O-acyltransferase (n-C14:1), EC 2.3.1.51
   H+ + Tetradecenoyl-ACP + 1-tetradec-7-enoyl-sn-glycerol 3-phosphate => ACP + 1,2-ditetradec-7-enoyl-sn-glycerol 3-phosphate  (cytosol_0)
   Genes: FNED7-bin-5.genome.CDS.2210 or FNED7-bin-5.genome.CDS.1602

89. CDP-diacylglycerol synthetase (n-C14:1), EC 2.7.7.41
   CTP + 1,2-ditetradec-7-enoyl-sn-glycerol 3-phosphate <=> PPi + H+ + CDP-1,2-ditetradec-7-enoylglycerol  (cytosol_0)
   Genes: FNED7-bin-5.genome.CDS.1571 or FNED7-bin-5.genome.CDS.1939

90. Phosphatidylglycerol synthase (n-C14:1), EC 2.7.8.5
   Glycerol-3-phosphate + CDP-1,2-ditetradec-7-enoylglycerol <=> CMP + Phosphatidylglycerophosphate ditetradec-7-enoyl  (cytosol_0)
   Genes: FNED7-bin-5.genome.CDS.1279 or FNED7-bin-5.genome.CDS.1383 or FNED7-bin-5.genome.CDS.1421 or FNED7-bin-5.genome.CDS.1697

91. 12-methyl-3-oxo-tetra-decanoyl-ACP:NADP+ oxidoreductase, EC 1.1.1.0
   NADPH + H+ + 12-methyl-3-oxo-tetra-decanoyl-ACP <=> NADP + 12-methyl-3-hydroxy-tetra-decanoyl-ACP  (cytosol_0)
   Genes: FNED7-bin-5.genome.CDS.2324 or FNED7-bin-5.genome.CDS.1414 or FNED7-bin-5.genome.CDS.2297

92. 14-methyl-3-oxo-hexa-decanoyl-ACP:NADP+ oxidoreductase, EC 1.1.1.0
   NADPH + H+ + 14-methyl-3-oxo-hexa-decanoyl-ACP <=> NADP + 14-methyl-3-hydroxy-hexa-decanoyl-ACP  (cytosol_0)
   Genes: FNED7-bin-5.genome.CDS.2324 or FNED7-bin-5.genome.CDS.2297 or FNED7-bin-5.genome.CDS.1414

93. fatty-acid--CoA ligase (hexadecenoate), peroxisomal
   ATP + CoA + hexadecenoate => PPi + AMP + Hexadecenoyl-CoA  (cytosol_0)
   Genes: FNED7-bin-5.genome.CDS.2213

94. UDPglucosamine 4-epimerase, EC 5.1.3.16
   UDP-glucosamine <=> UDP-galactosamine  (cytosol_0)
   Genes: FNED7-bin-5.genome.CDS.1863

95. 11-methyl-3-oxo-dodecanoyl-ACP:NADP+ oxidoreductase, EC 1.1.1.0
   NADPH + H+ + 11-methyl-3-oxo-dodecanoyl-ACP <=> NADP + 11-methyl-3-hydroxy-dodecanoyl-ACP  (cytosol_0)
   Genes: FNED7-bin-5.genome.CDS.2297 or FNED7-bin-5.genome.CDS.1414 or FNED7-bin-5.genome.CDS.2324

96. 15-methyl-3-oxo-hexa-decanoyl-ACP:NADP+ oxidoreductase, EC 1.1.1.0
   NADPH + H+ + 15-methyl-3-oxo-hexa-decanoyl-ACP <=> NADP + 15-methyl-3-hydroxy-hexa-decanoyl-ACP  (cytosol_0)
   Genes: FNED7-bin-5.genome.CDS.1414 or FNED7-bin-5.genome.CDS.2297 or FNED7-bin-5.genome.CDS.2324

97. 1-octadec-7-enoyl-sn-glycerol 3-phosphate O-acyltransferase (n-C18:1), EC 2.3.1.51
   H+ + Octadecenoyl-ACP + 1-octadec-11-enoyl-sn-glycerol 3-phosphate => ACP + 1,2-dioctadec-11-enoyl-sn-glycerol 3-phosphate  (cytosol_0)
   Genes: FNED7-bin-5.genome.CDS.2210 or FNED7-bin-5.genome.CDS.1602

98. CDP-diacylglycerol synthetase (n-C18:1), EC 2.7.7.41
   CTP + 1,2-dioctadec-11-enoyl-sn-glycerol 3-phosphate <=> PPi + H+ + CDP-1,2-dioctadec-11-enoylglycerol  (cytosol_0)
   Genes: FNED7-bin-5.genome.CDS.1571 or FNED7-bin-5.genome.CDS.1939

99. Phosphatidylglycerol synthase (n-C18:1), EC 2.7.8.5
   Glycerol-3-phosphate + CDP-1,2-dioctadec-11-enoylglycerol <=> CMP + Phosphatidylglycerophosphate dioctadec-11-enoyl  (cytosol_0)
   Genes: FNED7-bin-5.genome.CDS.1421 or FNED7-bin-5.genome.CDS.1697 or FNED7-bin-5.genome.CDS.1279 or FNED7-bin-5.genome.CDS.1383

100. 2-Acetolactate methylmutase, EC 5.4.99.3
   ALCTT <=> 2-Oxo-3-hydroxyisovalerate  (cytosol_0)
   Genes: FNED7-bin-5.genome.CDS.1545

101. ATP:erythritol 4-phosphotransferase, EC 2.7.1.27
   ATP + Phycite <=> ADP + D-Erythritol 4-phosphate  (cytosol_0)
   Genes: FNED7-bin-5.genome.CDS.2325

102. isopentadecanoyl-lipoteichoic acid synthesis (n=24), linked, N-acetylglucosamine substituted, EC 2.7.8.-
   24 UDP-N-acetylglucosamine + Isopentadecanoyllipoteichoic acid (n=24), linked, unsubstituted <=> 24 UDP + Isopentadecanoyllipoteichoic acid (n=24), linked, N-acetyl-D-glucosamine  (cytosol_0)
   Genes: FNED7-bin-5.genome.CDS.1566 or FNED7-bin-5.genome.CDS.1364 or FNED7-bin-5.genome.CDS.1462

103. rxn04132
   H2O + 5-Hydroxyisourate => CO2 + H+ + (R)-Allantoin  (cytosol_0)
   Genes: unknown gene

104. D glucose aldose ketose isomerase, EC 5.3.1.5
   D-Glucose <=> D-Fructose  (cytosol_0)
   Genes: ((FNED7-bin-5.genome.CDS.1954)) or ((FNED7-bin-5.genome.CDS.2069))

105. ATP:D-fructose 6-phosphotransferase, EC 2.7.1.1, 2.7.1.4
   ATP + D-Fructose <=> ADP + H+ + D-fructose-6-phosphate  (cytosol_0)
   Genes: FNED7-bin-5.genome.CDS.2318 or FNED7-bin-5.genome.CDS.2243

106. ADP:D-fructose-6-phosphate 1-phosphotransferase, EC 2.7.1.146
   ADP + D-fructose-6-phosphate <=> AMP + 2 H+ + D-fructose-1,6-bisphosphate  (cytosol_0)
   Genes: FNED7-bin-5.genome.CDS.2337 or FNED7-bin-5.genome.CDS.2338

107. D mannose 6 phosphate aldose ketose isomerase, EC 5.3.1.8
   D-mannose-6-phosphate <=> D-fructose-6-phosphate  (cytosol_0)
   Genes: FNED7-bin-5.genome.CDS.2334

108. D glucose 6 phosphate aldose ketose isomerase, EC 5.3.1.9
   D-glucose-6-phosphate <=> D-fructose-6-phosphate  (cytosol_0)
   Genes: FNED7-bin-5.genome.CDS.2069

109. 9-methyl-3-oxo-decanoyl-ACP:NADP+ oxidoreductase, EC 1.1.1.0
   NADPH + H+ + 9-methyl-3-oxo-decanoyl-ACP <=> NADP + 9-methyl-3-hydroxy-decanoyl-ACP  (cytosol_0)
   Genes: FNED7-bin-5.genome.CDS.2324 or FNED7-bin-5.genome.CDS.2297 or FNED7-bin-5.genome.CDS.1414

110. isoheptadecanoyl-lipoteichoic acid synthesis (n=24), linked, N-acetylglucosamine substituted, EC 2.7.8.-
   24 UDP-N-acetylglucosamine + Isoheptadecanoyllipoteichoic acid (n=24), linked, unsubstituted <=> 24 UDP + Isoheptadecanoyllipoteichoic acid (n=24), linked, N-acetyl-D-glucosamine  (cytosol_0)
   Genes: FNED7-bin-5.genome.CDS.1462 or FNED7-bin-5.genome.CDS.1364 or FNED7-bin-5.genome.CDS.1566

111. FACOAL140(ISO), EC 6.2.1.3
   ATP + CoA + fa1 => PPi + AMP + fa1coa  (cytosol_0)
   Genes: FNED7-bin-5.genome.CDS.2213

112. isotetradecanoyl-1-acylglycerol-3-phosphate O-acyltransferase, EC 2.3.1.51
   fa1coa + 1-isotetradecanoyl-sn-glycerol 3-phosphate => CoA + H+ + 1,2-diisotetradecanoyl-sn-glycerol 3-phosphate  (cytosol_0)
   Genes: FNED7-bin-5.genome.CDS.2210 or FNED7-bin-5.genome.CDS.1602

113. isotetradecanoyl-phosphatidate cytidylyltransferase, EC 2.7.7.41
   CTP + 1,2-diisotetradecanoyl-sn-glycerol 3-phosphate <=> PPi + H+ + CDP-1,2-diisotetradecanoylglycerol  (cytosol_0)
   Genes: FNED7-bin-5.genome.CDS.1571 or FNED7-bin-5.genome.CDS.1939

114. isotetradecanoyl-CDPdiacylglycerol:sn-glycerol-3-phosphate 3-phosphatidyltransferase, EC 2.7.8.5
   Glycerol-3-phosphate + CDP-1,2-diisotetradecanoylglycerol <=> CMP + Diisotetradecanoylphosphatidylglycerophosphate  (cytosol_0)
   Genes: FNED7-bin-5.genome.CDS.1383 or FNED7-bin-5.genome.CDS.1279 or FNED7-bin-5.genome.CDS.1697 or FNED7-bin-5.genome.CDS.1421

115. 1-octadecanoyl-sn-glycerol 3-phosphate O-acyltransferase (n-C18:0), EC 2.3.1.51
   2 H+ + Octadecanoyl-ACP + 1-octadecanoyl-sn-glycerol 3-phosphate => ACP + 1,2-dioctadecanoyl-sn-glycerol 3-phosphate  (cytosol_0)
   Genes: FNED7-bin-5.genome.CDS.2210 or FNED7-bin-5.genome.CDS.1602

116. 1-hexadec-7-enoyl-sn-glycerol 3-phosphate O-acyltransferase (n-C16:1), EC 2.3.1.51
   H+ + Hexadecenoyl-ACP + 1-hexadec-9-enoyl-sn-glycerol 3-phosphate => ACP + 1,2-dihexadec-9-enoyl-sn-glycerol 3-phosphate  (cytosol_0)
   Genes: FNED7-bin-5.genome.CDS.1602 or FNED7-bin-5.genome.CDS.2210

117. CDP-diacylglycerol synthetase (n-C16:1), EC 2.7.7.41
   CTP + 1,2-dihexadec-9-enoyl-sn-glycerol 3-phosphate <=> PPi + H+ + CDP-1,2-dihexadec-9-enoylglycerol  (cytosol_0)
   Genes: FNED7-bin-5.genome.CDS.1939 or FNED7-bin-5.genome.CDS.1571

118. Phosphatidylglycerol synthase (n-C16:1), EC 2.7.8.5
   Glycerol-3-phosphate + CDP-1,2-dihexadec-9-enoylglycerol <=> CMP + Phosphatidylglycerophosphate dihexadec-9-enoyl  (cytosol_0)
   Genes: FNED7-bin-5.genome.CDS.1421 or FNED7-bin-5.genome.CDS.1697 or FNED7-bin-5.genome.CDS.1279 or FNED7-bin-5.genome.CDS.1383

119. PPTT, EC 2.5.1.-, 2.5.1.33
   Isopentenyldiphosphate + pendp => PPi + H+ + all-trans-Hexaprenyl diphosphate  (cytosol_0)
   Genes: FNED7-bin-5.genome.CDS.1724 or FNED7-bin-5.genome.CDS.2154

120. trans-hexaprenyltranstransferase, EC 2.5.1.-, 2.5.1.30
   Isopentenyldiphosphate + all-trans-Hexaprenyl diphosphate => PPi + H+ + all-trans-Heptaprenyl diphosphate  (cytosol_0)
   Genes: FNED7-bin-5.genome.CDS.2154 or FNED7-bin-5.genome.CDS.1724

121. rxn12008, EC 2.5.1.-
   Isopentenyldiphosphate + all-trans-Heptaprenyl diphosphate => PPi + H+ + Farnesylfarnesylgeraniol  (cytosol_0)
   Genes: FNED7-bin-5.genome.CDS.1724 or FNED7-bin-5.genome.CDS.2154

122. E octaprenyl diphosphate isopentenyl diphosphate octaprenyltranstransferase, EC 2.5.1.-, 2.5.1.84, 2.5.1.85
   Isopentenyldiphosphate + Farnesylfarnesylgeraniol => PPi + H+ + Solanesyl diphosphate  (cytosol_0)
   Genes: FNED7-bin-5.genome.CDS.1724 or FNED7-bin-5.genome.CDS.2154

123. [Protein]-L-serine epimerase, EC 5.1.1.16
   Protein serine <=> [Protein]-D-serine  (cytosol_0)
   Genes: FNED7-bin-5.genome.CDS.1705 or FNED7-bin-5.genome.CDS.1597

124. FACOAL170(ISO), EC 6.2.1.3
   ATP + CoA + fa11 => PPi + AMP + fa11coa  (cytosol_0)
   Genes: FNED7-bin-5.genome.CDS.2213

125. isoheptadecanoyl-1-acylglycerol-3-phosphate O-acyltransferase, EC 2.3.1.51
   fa11coa + 1-isoheptadecanoyl-sn-glycerol 3-phosphate => CoA + H+ + 1,2-diisoheptadecanoyl-sn-glycerol 3-phosphate  (cytosol_0)
   Genes: FNED7-bin-5.genome.CDS.2210 or FNED7-bin-5.genome.CDS.1602

126. isoheptadecanoyl-phosphatidate cytidylyltransferase, EC 2.7.7.41
   CTP + 1,2-diisoheptadecanoyl-sn-glycerol 3-phosphate <=> PPi + H+ + CDP-1,2-diisoheptadecanoylglycerol  (cytosol_0)
   Genes: FNED7-bin-5.genome.CDS.1939 or FNED7-bin-5.genome.CDS.1571

127. isoheptadecanoyl-CDPdiacylglycerol:sn-glycerol-3-phosphate 3-phosphatidyltransferase, EC 2.7.8.5
   Glycerol-3-phosphate + CDP-1,2-diisoheptadecanoylglycerol <=> CMP + Diisoheptadecanoylphosphatidylglycerophosphate  (cytosol_0)
   Genes: FNED7-bin-5.genome.CDS.1697 or FNED7-bin-5.genome.CDS.1421 or FNED7-bin-5.genome.CDS.1383 or FNED7-bin-5.genome.CDS.1279

128. Lysolecithin 2,3-acylmutase, EC 5.4.1.1
   3-Lysolecithin <=> 2-Lysolecithin  (cytosol_0)
   Genes: FNED7-bin-5.genome.CDS.1752

129. stearoyl-lipoteichoic acid synthesis (n=24), linked, N-acetylglucosamine substituted, EC 2.7.8.-
   24 UDP-N-acetylglucosamine + Stearoyllipoteichoic acid (n=24), linked, unsubstituted <=> 24 UDP + Stearoyllipoteichoic acid (n=24), linked, N-acetyl-D-glucosamine  (cytosol_0)
   Genes: FNED7-bin-5.genome.CDS.1566 or FNED7-bin-5.genome.CDS.1364 or FNED7-bin-5.genome.CDS.1462

130. FACOAL150(ISO), EC 6.2.1.3
   ATP + CoA + fa3 => PPi + AMP + fa3coa  (cytosol_0)
   Genes: FNED7-bin-5.genome.CDS.2213

131. isopentadecanoyl-1-acylglycerol-3-phosphate O-acyltransferase, EC 2.3.1.51
   fa3coa + 1-isopentadecanoyl-sn-glycerol 3-phosphate => CoA + H+ + 1,2-diisopentadecanoyl-sn-glycerol 3-phosphate  (cytosol_0)
   Genes: FNED7-bin-5.genome.CDS.2210 or FNED7-bin-5.genome.CDS.1602

132. isopentadecanoyl-phosphatidate cytidylyltransferase, EC 2.7.7.41
   CTP + 1,2-diisopentadecanoyl-sn-glycerol 3-phosphate <=> PPi + H+ + CDP-1,2-diisopentadecanoylglycerol  (cytosol_0)
   Genes: FNED7-bin-5.genome.CDS.1939 or FNED7-bin-5.genome.CDS.1571

133. isopentadecanoyl-CDPdiacylglycerol:sn-glycerol-3-phosphate 3-phosphatidyltransferase, EC 2.7.8.5
   Glycerol-3-phosphate + CDP-1,2-diisopentadecanoylglycerol <=> CMP + Diisopentadecanoylphosphatidylglycerophosphate  (cytosol_0)
   Genes: FNED7-bin-5.genome.CDS.1279 or FNED7-bin-5.genome.CDS.1383 or FNED7-bin-5.genome.CDS.1421 or FNED7-bin-5.genome.CDS.1697

134. Dihydrolipoamide:NAD+ oxidoreductase, EC 1.8.1.4
   NAD + Dihydrolipoamide <=> NADH + H+ + Lipoamide  (cytosol_0)
   Genes: FNED7-bin-5.genome.CDS.2303 or FNED7-bin-5.genome.CDS.2302

135. isohexadecanoyl-lipoteichoic acid synthesis (n=24), linked, N-acetylglucosamine substituted, EC 2.7.8.-
   24 UDP-N-acetylglucosamine + Isohexadecanoyllipoteichoic acid (n=24), linked, unsubstituted <=> 24 UDP + Isohexadecanoyllipoteichoic acid (n=24), linked, N-acetyl-D-glucosamine  (cytosol_0)
   Genes: FNED7-bin-5.genome.CDS.1364 or FNED7-bin-5.genome.CDS.1566 or FNED7-bin-5.genome.CDS.1462

136. myristoyl-1-acylglycerol-3-phosphate O-acyltransferase, EC 2.3.1.51
   H+ + Myristoyl-CoA + 1-tetradecanoyl-sn-glycerol 3-phosphate => CoA + 1,2-ditetradecanoyl-sn-glycerol 3-phosphate  (cytosol_0)
   Genes: FNED7-bin-5.genome.CDS.1602 or FNED7-bin-5.genome.CDS.2210

137. 6-methyl-3-oxo-heptanoyl-ACP:NADP+ oxidoreductase, EC 1.1.1.0
   NADPH + H+ + 6-methyl-3-oxo-heptanoyl-ACP <=> NADP + 6-methyl-3-hydroxy-heptanoyl-ACP  (cytosol_0)
   Genes: FNED7-bin-5.genome.CDS.1414 or FNED7-bin-5.genome.CDS.2297 or FNED7-bin-5.genome.CDS.2324

138. Undecaprenyl-diphospho-N-acetylmuramoyl-(N-acetylglucosamine)-, EC 6.3.1.2
   ATP + NH3 + Undecaprenyl-diphospho-N-acetylmuramoyl--N-acetylglucosamine-L-ala-D-glu-meso-2-6-diaminopimeloyl-D-ala-D-ala => ADP + Phosphate + H+ + Undecaprenyl-diphospho-N-acetylmuramoyl-(N-acetylglucosamine)-L-alanyl-D-glutaminyl-meso-2,6-diaminopimeloyl-D-alanyl-D-alanine  (cytosol_0)
   Genes: FNED7-bin-5.genome.CDS.2142

139. rxn03931, EC 3.7.1.-
   H2O + DKDI => H+ + DKH  (cytosol_0)
   Genes: FNED7-bin-5.genome.CDS.2148

140. ATP:5-dehydro-2-deoxy-D-gluconate 6-phosphotransferase
   ATP + DKH <=> ADP + H+ + DKHP  (cytosol_0)
   Genes: FNED7-bin-5.genome.CDS.2147

141. rxn04133
   H2O + 5-Hydroxyisourate => CO2 + H+ + Allantoin  (cytosol_0)
   Genes: unknown gene

142. S Adenosyl L methionine unsaturated phospholipid methyltransferase methenylating, EC 2.1.1.16
   S-Adenosyl-L-methionine + Phospholipid olefinic fatty acid <=> S-Adenosyl-homocysteine + H+ + Phospholipid methylene fatty acid  (cytosol_0)
   Genes: FNED7-bin-5.genome.CDS.1725 or FNED7-bin-5.genome.CDS.919

143. 8-methyl-3-oxo-decanoyl-ACP:NADP+ oxidoreductase, EC 1.1.1.0
   NADPH + H+ + 8-methyl-3-oxo-decanoyl-ACP <=> NADP + 8-methyl-3-hydroxy-decanoyl-ACP  (cytosol_0)
   Genes: FNED7-bin-5.genome.CDS.2324 or FNED7-bin-5.genome.CDS.2297 or FNED7-bin-5.genome.CDS.1414

144. 4-methyl-3-oxo-hexanoyl-ACP:NADP+ oxidoreductase, EC 1.1.1.0
   NADPH + H+ + 4-methyl-3-oxo-hexanoyl-ACP <=> NADP + 4-methyl-3-hydroxy-hexanoyl-ACP  (cytosol_0)
   Genes: FNED7-bin-5.genome.CDS.2324 or FNED7-bin-5.genome.CDS.1414 or FNED7-bin-5.genome.CDS.2297

145. myristoyl-lipoteichoic acid synthesis (n=24), linked, N-acetylglucosamine substituted, EC 2.7.8.-
   24 UDP-N-acetylglucosamine + Myristoyllipoteichoic acid (n=24), linked, unsubstituted <=> 24 UDP + Myristoyllipoteichoic acid (n=24), linked, N-acetyl-D-glucosamine  (cytosol_0)
   Genes: FNED7-bin-5.genome.CDS.1364 or FNED7-bin-5.genome.CDS.1566 or FNED7-bin-5.genome.CDS.1462

146. 10-methyl-3-oxo-dodecanoyl-ACP:NADP+ oxidoreductase, EC 1.1.1.0
   NADPH + H+ + 10-methyl-3-oxo-dodecanoyl-ACP <=> NADP + 10-methyl-3-hydroxy-dodecanoyl-ACP  (cytosol_0)
   Genes: FNED7-bin-5.genome.CDS.2324 or FNED7-bin-5.genome.CDS.1414 or FNED7-bin-5.genome.CDS.2297

147. 12-methyl-3-oxo-tridecanoyl-ACP:NADP+ oxidoreductase, EC 1.1.1.0
   NADPH + H+ + 12-methyl-3-oxo-tridecanoyl-ACP <=> NADP + 12-methyl-3-hydroxy-tridecanoyl-ACP  (cytosol_0)
   Genes: FNED7-bin-5.genome.CDS.2324 or FNED7-bin-5.genome.CDS.1414 or FNED7-bin-5.genome.CDS.2297

148. isotetradecanoyl-lipoteichoic acid synthesis (n=24), linked, N-acetylglucosamine substituted, EC 2.7.8.-
   24 UDP-N-acetylglucosamine + Isotetradecanoyllipoteichoic acid (n=24), linked, unsubstituted <=> 24 UDP + Isotetradecanoyllipoteichoic acid (n=24), linked, N-acetyl-D-glucosamine  (cytosol_0)
   Genes: FNED7-bin-5.genome.CDS.1462 or FNED7-bin-5.genome.CDS.1566 or FNED7-bin-5.genome.CDS.1364

149. fatty-acid--CoA ligase (octadecenoate)
   ATP + CoA + octadecenoate => PPi + AMP + Octadecenoyl-CoA  (cytosol_0)
   Genes: FNED7-bin-5.genome.CDS.2213

150. palmitoyl-1-acylglycerol-3-phosphate O-acyltransferase, EC 2.3.1.51
   Palmitoyl-CoA + 1-hexadecanoyl-sn-glycerol 3-phosphate => CoA + 1,2-dihexadecanoyl-sn-glycerol 3-phosphate  (cytosol_0)
   Genes: FNED7-bin-5.genome.CDS.1602 or FNED7-bin-5.genome.CDS.2210

151. 2 dehydropantoate formaldehyde lyase 3 methyl 2 oxobutanoate forming, EC 2.1.2.11, 4.1.2.12
   2-Dehydropantoate <=> Formaldehyde + 3-Methyl-2-oxobutanoate  (cytosol_0)
   Genes: FNED7-bin-5.genome.CDS.1636

152. formaldehyde:NAD+ oxidoreductase (mycothiol-formylating), EC 1.2.1.-, 1.2.1.66
   NAD + Formaldehyde + Mycothiol <=> NADH + H+ + S-Formylmycothiol  (cytosol_0)
   Genes: FNED7-bin-5.genome.CDS.1522

153. Malonyl-CoA:anthranilate N-malonyltransferase, EC 2.3.1.113
   Malonyl-CoA + Anthranilate <=> CoA + N-Malonylanthranilate  (cytosol_0)
   Genes: FNED7-bin-5.genome.CDS.2042

154. O3 acetyl L serine thiosulfate 2 amino 2 carboxyethyltransferase reducing L cysteine forming, EC 2.5.1.47, 2.5.1.49
   H2S2O3 + O-Acetyl-L-serine + trdrd => Acetate + H+ + Sulfite + L-Cysteine + trdox  (cytosol_0)
   Genes: FNED7-bin-5.genome.CDS.1839

155. peptide-methionine:thioredoxin-disulfide S-oxidoreductase, EC 1.8.4.12
   H2O + trdox + Peptide-L-methionine <=> trdrd + Peptide-L-methionine (R)-S-oxide  (cytosol_0)
   Genes: FNED7-bin-5.genome.CDS.1793 or FNED7-bin-5.genome.CDS.2192

156. biotin-carboxyl-carrier-protein:carbon-dioxide ligase (ADP-forming), EC 6.3.4.14
   ATP + H2CO3 + Holo-[carboxylase] <=> ADP + Phosphate + H+ + Carboxybiotin-carboxyl-carrier protein  (cytosol_0)
   Genes: (FNED7-bin-5.genome.CDS.1805) and (FNED7-bin-5.genome.CDS.1805)

157. Acetyl-CoA:carbon-dioxide ligase (ADP-forming), EC 6.4.1.2
   Acetyl-CoA + Carboxybiotin-carboxyl-carrier protein => Malonyl-CoA + Holo-[carboxylase]  (cytosol_0)
   Genes: (FNED7-bin-5.genome.CDS.1808) and (FNED7-bin-5.genome.CDS.1808)

158. 2-Acetolactate pyruvate-lyase (carboxylating), EC 2.2.1.6
   TPP + ALCTT <=> Pyruvate + 2-Hydroxyethyl-ThPP  (cytosol_0)
   Genes: FNED7-bin-5.genome.CDS.1627

159. (S)-2-Aceto-2-hydroxybutanoate pyruvate-lyase (carboxylating), EC 2.2.1.6
   2-Oxobutyrate + 2-Hydroxyethyl-ThPP <=> TPP + 2-Aceto-2-hydroxybutanoate  (cytosol_0)
   Genes: FNED7-bin-5.genome.CDS.1627